Galactose metabolism in Porphyromonas endodontalis ATCC 35406
Subsystem of EMBL GEMs Porphyromonas endodontalis ATCC 35406, a genome-scale metabolic model of Porphyromonas endodontalis ATCC 35406. It holds 3 reactions.
The model file names no subsystems; reactions are grouped by the subsystem or pathway that their identifiers have in BiGG, VMH, KEGG or MetaCyc, so a group may be only a fragment of its pathway.

reaction | equation | compartment | EC | gene rule | PMID
Galactose 1 phosphate uridylyltransferase | Alpha-D-Galactose 1-phosphate + H+ + UTP <=> Diphosphate + UDPgalactose | cytosol | 2.7.7.64 | - | -
Beta-glucuronidase (tryptophanyl) | H2O + Tryptophanyl-beta-D-glucuronide => D-Glucuronate + H+ + L-Tryptophan | cytosol | - | - | -
Glucuronosyltransferase (tryptophanyl) | L-Tryptophan + UDP-D-glucuronate <=> UDP + Tryptophanyl-beta-D-glucuronide | cytosol | - | - | -